43770.575 (emmamglass/PATHGENN): beta-Alanine metabolism
Organism: Corynebacterium striatum
5 reactions and 8 genes.
The model file names no subsystems; reactions are grouped by the subsystem or pathway that their identifiers have in BiGG, VMH, KEGG or MetaCyc, so a group may be only a fragment of its pathway.
The model names genes by KEGG entries, such as cstr:CBE89_09225. These are probably homologs, not this organism's own genes.

- 3-Hydroxypropanoyl-CoA <=> Acrylyl-CoA + H2O in the cytosol. 3-Hydroxypropionyl-CoA hydro-lyase (EC 4.2.1.116, 4.2.1.17), encoded by cstr:CBE89_09225 or dex:HWD60_13890 or cstr:CBE89_02655.
- Acrylyl-CoA + FADH2 => FAD + Propionyl-CoA in the cytosol. Propanoyl-Coa:(Acceptor) 2,3-Oxidoreductase (EC 1.3.99.3), encoded by boz:DBV39_08730.
- 3-Aminopropanal + H2O + NAD <=> NADH + 2 H+ + beta-Alanine in the cytosol. 3-aminopropanal:NAD+ oxidoreductase (EC 1.2.1.-, 1.2.1.19, 1.2.1.3), encoded by bme:BMEII0141.
- beta-Alanine + Pantoate + ATP => PPi + AMP + 2 H+ + PAN in the cytosol. Pantoate:Beta-Alanine Ligase (Amp-Forming) (EC 6.3.2.1), encoded by cstr:CBE89_03950 or cstr:CBE89_02765.
- 2-Oxoglutarate + beta-Alanine <=> L-Glutamate + 3-Oxopropanoate in the cytosol. 3-Aminopropanoate:2-oxoglutarate aminotransferase (EC 2.6.1.19, 2.6.1.55), encoded by csp:WM42_0732.